Cardiolipin Biosynthesis CL(i-15:0/i-16:0/i-17:0/i-20:0) (PW545810)

Organism: Mus musculus
Category: Metabolic
Propagated by homology from PW466099

Summary
Cardiolipin (CL) is an important component of the inner mitochondrial membrane where it constitutes about 20% of the total lipid composition. It is essential for the optimal function of numerous enzymes that are involved in mitochondrial energy metabolism (Wikipedia). Cardiolipin biosynthesis occurs mainly in the mitochondria, but there also exists an alternative synthesis route for CDP-diacylglycerol that takes place in the endoplasmic reticulum. This second route may supplement this pathway. All membrane-localized enzymes are coloured dark green in the image. First, dihydroxyacetone phosphate (or glycerone phosphate) from glycolysis is used by the cytosolic enzyme glycerol-3-phosphate dehydrogenase [NAD(+)] to synthesize sn-glycerol 3-phosphate. Second, the mitochondrial outer membrane enzyme glycerol-3-phosphate acyltransferase esterifies an acyl-group to the sn-1 position of sn-glycerol 3-phosphate to form 1-acyl-sn-glycerol 3-phosphate (lysophosphatidic acid or LPA). Third, the enzyme 1-acyl-sn-glycerol-3-phosphate acyltransferase converts LPA into phosphatidic acid (PA or 1,2-diacyl-sn-glycerol 3-phosphate) by esterifying an acyl-group to the sn-2 position of the glycerol backbone. PA is then transferred to the inner mitochondrial membrane to continue cardiolipin synthesis. Fourth, magnesium-dependent phosphatidate cytidylyltransferase catalyzes the conversion of PA into CDP-diacylglycerol. Fifth, CDP-diacylglycerol--glycerol-3-phosphate 3-phosphatidyltransferase synthesizes phosphatidylglycerophosphate (PGP). Sixth, phosphatidylglycerophosphatase and protein-tyrosine phosphatase dephosphorylates PGP to form phosphatidylglycerol (PG). Last, cardiolipin synthase catalyzes the synthesis of cardiolipin by transferring a phosphatidyl group from a second CDP-diacylglycerol to PG. It requires a divalent metal cation cofactor.

Reactions among these elements
1. Dihydroxyacetone phosphate + NADH => Glycerol 3-phosphate + NAD; catalyst: Glycerol-3-phosphate dehydrogenase [NAD(+)], cytoplasmic (Gpd1)
2. Isopentadecanoyl-CoA + Glycerol 3-phosphate => Coenzyme A + LysoPA(i-15:0/0:0); catalyst: Glycerol-3-phosphate acyltransferase

Proteins
Glycerol-3-phosphate dehydrogenase [NAD(+)], cytoplasmic (Gpd1, P13707); Glycerol-3-phosphate dehydrogenase [NAD(+)], cytoplasmic (Gpd1, Q5DTS5); 1-Acyl-sn-glycerol-3-phosphate acyltransferase epsilon (Agpat5, Q9D1E8); 1-acyl-sn-glycerol-3-phosphate acyltransferase epsilon (Agpat5, Q8CGN6); Phosphatidate cytidylyltransferase 2 (Cds2, Q99L43); Phosphatidate cytidylyltransferase 2 (Cds2, Q6NSU1); CDP-diacylglycerol--glycerol-3-phosphate 3-phosphatidyltransferase, mitochondrial (Pgs1, Q8BHF7); CDP-diacylglycerol--glycerol-3-phosphate 3-phosphatidyltransferase, mitochondrial (Pgs1, Q8R4R7); Phosphatidylglycerophosphatase and protein-tyrosine phosphatase 1 (Ptpmt1, Q66GT5); Phosphatidylglycerophosphatase and protein-tyrosine phosphatase 1 (Ptpmt1, Q9D622); Glycerol-3-phosphate acyltransferase; Cardiolipin synthase

Genes in the diagram
Gpam, Crls1

Metabolites
CDP-DG(i-15:0/i-16:0); CDP-DG(i-17:0/i-20:0); Coenzyme A; Cytidine monophosphate; Cytidine triphosphate; Dihydroxyacetone phosphate; Glycerol 3-phosphate; Hydrogen Ion; Isohexadecanoyl-CoA; Isopentadecanoyl-CoA; LysoPA(i-15:0/0:0); NAD; NADH; PG(16:0/16:0); Phosphate; Pyrophosphate; Water